Reactions with no subsystem in Saccharomyces cerevisiae S288C (part 36 of 132)
Subsystem of modelSCE_BGL (edkerk/pcSecYeastSpecies), a genome-scale metabolic model of Saccharomyces cerevisiae S288C. It holds 21256 reactions and 874 genes.

6939. YGR255C Misfolding (YGR255C_degradation_misfolding_m)
   YGR255C_misfolding => YGR255C_subunit  (mitochondrion)

6940. YGR260W ERAD misfold sec Kar2p complex (YGR260W_misfold_ERAD_sec_Kar2p_complex)
   13 H2O + 13 ATP + YGR260W => 13 H+ + 13 phosphate + 13 ADP + YGR260W_misf  (endoplasmic reticulum)

6941. YGR260W_ERAD2B
   YGR260W_misf => YGR260W_misf_G1  (endoplasmic reticulum)

6942. YGR260W_ER no real function3 (YGR260W_ERAD3B)
   YGR260W_misf_G1 => YGR260W_misf_G2  (endoplasmic reticulum)

6943. YGR260W_ER no real function4 (YGR260W_ERAD4B)
   YGR260W_misf_G2 => YGR260W_misf_G3  (endoplasmic reticulum)

6944. YGR260W_GPImisfoldII (YGR260W_ERAD5B)
   YGR260W_misf_G3 => YGR260W_misf_G4  (endoplasmic reticulum)

6945. YGR260W_Survaliancecplx formation of misfoled protein_Yos9p_Hrd3p_Hrd1p_Usa1p_Der1p (YGR260W_ERADL_sec_Cue1p_Ubc6p_Ubc7p_Yos9p_Hrd1p_Hrd3p_Der1p_Usa1p_complex)
   YGR260W_misf_G4 => YGR260W_misf_G5  (endoplasmic reticulum)

6946. YGR260W_cycle_accumulation
   YGR260W_misf => YGR260W_misf2  (endoplasmic reticulum)

6947. YGR260W cycle accumulation sec acc kar2p complex (YGR260W_cycle_accumulation_sec_acc_Kar2p_complex)
   130 H2O + 130 ATP + YGR260W_misf2 => 130 H+ + 130 phosphate + 130 ADP + YGR260W_misfolding_acc  (endoplasmic reticulum)

6948. YGR260W ERAD sec Dsk2p Rad23p Uba1p complex (YGR260W_ERAD7C_sec_Dsk2p_Rad23p_Uba1p_complex)
   YGR260W_misf_G6 => YGR260W_misfolding  (cytoplasm)

6949. YGR260W_degradation_misfolding_c
   YGR260W_misfolding => YGR260W_subunit  (cytoplasm)

6950. r_YGR260W_subunit_degradation
   694 H2O + 694 ATP + YGR260W_subunit => 694 H+ + 694 phosphate + 26 L-glutamate + 19 L-methionine + 33 L-alanine + 12 L-glutamine + 694 ADP + 25 L-aspartate + 38 L-glycine + 18 L-arginine + 22 L-asparagine + 40 L-serine + 13 L-cysteine + 7 L-histidine + 43 L-isoleucine + 20 L-proline + 30 L-threonine + 8 L-tryptophan + 25 L-tyrosine + 51 L-leucine + 31 L-lysine + 39 L-phenylalanine + 35 L-valine  (cytoplasm)

6951. YGR260W_COPII_TransM_ERGL1B_sec_Sec12p_Sar1p_Sec23p_Sec24p_Bet1p_Bos1p_complex Pre budding complex forming for soluble proteins (YGR260W_COPII_TransM_ERGL1B_sec_Sec12p_Sar1p_Sec23p_Sec24p_Bet1p_Bos1p_complex)
   H2O + GTP + YGR260W => H+ + phosphate + GDP + YGR260W_COP_coated  (endoplasmic reticulum)

6952. YGR260W Mature (YGR260W_Mature)
   YGR260W => YGR260W_mature  (Golgi)

6953. YGR267C folding into n (YGR267C_folding_n)
   YGR267C_peptide => YGR267C_folding  (nucleus)

6954. YGR267C Misfolding (YGR267C_misfold_n)
   YGR267C_folding => YGR267C_misfolding  (nucleus)

6955. YGR267C Misfolding (YGR267C_degradation_misfolding_n)
   YGR267C_misfolding => YGR267C_subunit  (nucleus)

6956. YGR282C_degradation_misfolding_c
   YGR282C_misfolding => YGR282C_subunit  (cytoplasm)

6957. r_YGR282C_subunit_degradation
   377 H2O + 377 ATP + YGR282C_subunit => 377 H+ + 377 phosphate + 15 L-glutamate + 5 L-methionine + 25 L-alanine + 12 L-glutamine + 377 ADP + 24 L-aspartate + 21 L-glycine + 3 L-arginine + 16 L-asparagine + 33 L-serine + 4 L-cysteine + 2 L-histidine + 11 L-isoleucine + 6 L-proline + 22 L-threonine + 9 L-tryptophan + 12 L-tyrosine + 16 L-leucine + 16 L-lysine + 15 L-phenylalanine + 24 L-valine  (cytoplasm)

6958. YGR282C M8 GLNG Golgi N linked glycosylation I sec Och1p complex (YGR282C_GLNG_Golgi_N_linked_glycosylation_I_sec_Och1p_complex)
   2 GDP-alpha-D-mannose + YGR282C_M8 => 2 GDP + YGR282C_M8_GNG_G1  (Golgi)

6959. YGR282C M8 GLNG Golgi N linked glycosylation II sec MPOLI complex (YGR282C_GLNG_Golgi_N_linked_glycosylation_II_sec_MPOLI_complex)
   18 GDP-alpha-D-mannose + YGR282C_M8_GNG_G1 => 18 GDP + YGR282C_M8_GNG_G2  (Golgi)

6960. YGR282C M8 GLNG Golgi N linked glycosylation III sec MPoLII complex (YGR282C_GLNG_Golgi_N_linked_glycosylation_III_sec_MPoLII_complex)
   60 GDP-alpha-D-mannose + YGR282C_M8_GNG_G2 => 60 GDP + YGR282C_M8_GNG_G3  (Golgi)

6961. YGR282C M8 GLNG Golgi N linked glycosylation II sec Mnn1p Mnn2p Mnn5p complex (YGR282C_GLNG_Golgi_N_linked_glycosylation_II_sec_Mnn1p_Mnn2p_Mnn5p_complex)
   2 GDP-alpha-D-mannose + YGR282C_M8_GNG_G3 => 2 GDP + YGR282C_M8_GNG_G4  (Golgi)

6962. YGR282C_M8_GNG_G4 Mature (YGR282C_Mature)
   YGR282C_M8_GNG_G4 => YGR282C_M8_GNG_G4_mature  (Golgi)

6963. YGR286C folding into m (YGR286C_folding_m)
   YGR286C_peptide => YGR286C_folding  (mitochondrion)

6964. YGR286C Misfolding (YGR286C_misfold_m)
   YGR286C_folding => YGR286C_misfolding  (mitochondrion)

6965. YGR286C Misfolding (YGR286C_degradation_misfolding_m)
   YGR286C_misfolding => YGR286C_subunit  (mitochondrion)

6966. YGR287C folding into m (YGR287C_folding_m)
   YGR287C_peptide => YGR287C_folding  (mitochondrion)

6967. YGR287C Misfolding (YGR287C_misfold_m)
   YGR287C_folding => YGR287C_misfolding  (mitochondrion)

6968. YGR287C Misfolding (YGR287C_degradation_misfolding_m)
   YGR287C_misfolding => YGR287C_subunit  (mitochondrion)

6969. YGR289C_degradation_misfolding_c
   YGR289C_misfolding => YGR289C_subunit  (cytoplasm)

6970. r_YGR289C_subunit_degradation
   800 H2O + 800 ATP + YGR289C_subunit => 800 H+ + 800 phosphate + 35 L-glutamate + 19 L-methionine + 55 L-alanine + 22 L-glutamine + 800 ADP + 22 L-aspartate + 49 L-glycine + 20 L-arginine + 31 L-asparagine + 53 L-serine + 14 L-cysteine + 2 L-histidine + 43 L-isoleucine + 14 L-proline + 38 L-threonine + 15 L-tryptophan + 23 L-tyrosine + 67 L-leucine + 32 L-lysine + 31 L-phenylalanine + 32 L-valine  (cytoplasm)

6971. YGR289C M8 GLNG Golgi N linked glycosylation I sec Och1p complex (YGR289C_GLNG_Golgi_N_linked_glycosylation_I_sec_Och1p_complex)
   GDP-alpha-D-mannose + YGR289C_M8 => GDP + YGR289C_M8_GNG_G1  (Golgi)

6972. YGR289C M8 GLNG Golgi N linked glycosylation II sec MPOLI complex (YGR289C_GLNG_Golgi_N_linked_glycosylation_II_sec_MPOLI_complex)
   9 GDP-alpha-D-mannose + YGR289C_M8_GNG_G1 => 9 GDP + YGR289C_M8_GNG_G2  (Golgi)

6973. YGR289C M8 GLNG Golgi N linked glycosylation III sec MPoLII complex (YGR289C_GLNG_Golgi_N_linked_glycosylation_III_sec_MPoLII_complex)
   30 GDP-alpha-D-mannose + YGR289C_M8_GNG_G2 => 30 GDP + YGR289C_M8_GNG_G3  (Golgi)

6974. YGR289C M8 GLNG Golgi N linked glycosylation II sec Mnn1p Mnn2p Mnn5p complex (YGR289C_GLNG_Golgi_N_linked_glycosylation_II_sec_Mnn1p_Mnn2p_Mnn5p_complex)
   GDP-alpha-D-mannose + YGR289C_M8_GNG_G3 => GDP + YGR289C_M8_GNG_G4  (Golgi)

6975. YGR289C_M8_GNG_G4 Mature (YGR289C_Mature)
   YGR289C_M8_GNG_G4 => YGR289C_M8_GNG_G4_mature  (Golgi)

6976. YGR292W ERAD misfold sec Kar2p complex (YGR292W_misfold_ERAD_sec_Kar2p_complex)
   15 H2O + 15 ATP + YGR292W => 15 H+ + 15 phosphate + 15 ADP + YGR292W_misf  (endoplasmic reticulum)

6977. YGR292W_ERAD2B
   YGR292W_misf => YGR292W_misf_G1  (endoplasmic reticulum)

6978. YGR292W_ER no real function3 (YGR292W_ERAD3B)
   YGR292W_misf_G1 => YGR292W_misf_G2  (endoplasmic reticulum)

6979. YGR292W_ER no real function4 (YGR292W_ERAD4B)
   YGR292W_misf_G2 => YGR292W_misf_G3  (endoplasmic reticulum)

6980. YGR292W_GPImisfoldII (YGR292W_ERAD5B)
   YGR292W_misf_G3 => YGR292W_misf_G4  (endoplasmic reticulum)

6981. YGR292W_Survaliancecplx formation of misfoled protein_Yos9p_Hrd3p_Hrd1p_Usa1p_Der1p (YGR292W_ERADL_sec_Cue1p_Ubc6p_Ubc7p_Yos9p_Hrd1p_Hrd3p_Der1p_Usa1p_complex)
   YGR292W_misf_G4 => YGR292W_misf_G5  (endoplasmic reticulum)

6982. YGR292W_cycle_accumulation
   YGR292W_misf => YGR292W_misf2  (endoplasmic reticulum)

6983. YGR292W cycle accumulation sec acc kar2p complex (YGR292W_cycle_accumulation_sec_acc_Kar2p_complex)
   150 H2O + 150 ATP + YGR292W_misf2 => 150 H+ + 150 phosphate + 150 ADP + YGR292W_misfolding_acc  (endoplasmic reticulum)

6984. YGR292W ERAD sec Dsk2p Rad23p Uba1p complex (YGR292W_ERAD7C_sec_Dsk2p_Rad23p_Uba1p_complex)
   YGR292W_misf_G6 => YGR292W_misfolding  (cytoplasm)

6985. YGR292W_degradation_misfolding_c
   YGR292W_misfolding => YGR292W_subunit  (cytoplasm)

6986. r_YGR292W_subunit_degradation
   759 H2O + 759 ATP + YGR292W_subunit => 759 H+ + 759 phosphate + 43 L-glutamate + 9 L-methionine + 25 L-alanine + 17 L-glutamine + 759 ADP + 45 L-aspartate + 37 L-glycine + 26 L-arginine + 29 L-asparagine + 44 L-serine + 5 L-cysteine + 14 L-histidine + 35 L-isoleucine + 28 L-proline + 33 L-threonine + 20 L-tryptophan + 26 L-tyrosine + 38 L-leucine + 46 L-lysine + 41 L-phenylalanine + 24 L-valine  (cytoplasm)

6987. YGR292W_s_COPII_normal_ERGL1A_sec_Sec12p_Sar1p_Sec23p_Sec24p_Erv29p_Bet1p_Bos1p_complex Pre budding complex forming for soluble proteins (YGR292W_COPII_normal_ERGL1A_sec_Sec12p_Sar1p_Sec23p_Sec24p_Erv29p_Bet1p_Bos1p_complex)
   H2O + GTP + YGR292W => H+ + phosphate + GDP + YGR292W_COP_coated  (endoplasmic reticulum)

6988. YGR292W Mature (YGR292W_Mature)
   YGR292W => YGR292W_mature  (Golgi)

6989. YHL003C_degradation_misfolding_c
   YHL003C_misfolding => YHL003C_subunit  (cytoplasm)

6990. r_YHL003C_subunit_degradation
   534 H2O + 534 ATP + YHL003C_subunit => 534 H+ + 534 phosphate + 18 L-glutamate + 14 L-methionine + 21 L-alanine + 12 L-glutamine + 534 ADP + 19 L-aspartate + 15 L-glycine + 20 L-arginine + 15 L-asparagine + 32 L-serine + 5 L-cysteine + 9 L-histidine + 25 L-isoleucine + 12 L-proline + 21 L-threonine + 11 L-tryptophan + 24 L-tyrosine + 46 L-leucine + 25 L-lysine + 36 L-phenylalanine + 32 L-valine  (cytoplasm)

6991. YHL003C M8 GLNG Golgi N linked glycosylation I sec Och1p complex (YHL003C_GLNG_Golgi_N_linked_glycosylation_I_sec_Och1p_complex)
   GDP-alpha-D-mannose + YHL003C_M8 => GDP + YHL003C_M8_GNG_G1  (Golgi)

6992. YHL003C M8 GLNG Golgi N linked glycosylation II sec MPOLI complex (YHL003C_GLNG_Golgi_N_linked_glycosylation_II_sec_MPOLI_complex)
   9 GDP-alpha-D-mannose + YHL003C_M8_GNG_G1 => 9 GDP + YHL003C_M8_GNG_G2  (Golgi)

6993. YHL003C M8 GLNG Golgi N linked glycosylation III sec MPoLII complex (YHL003C_GLNG_Golgi_N_linked_glycosylation_III_sec_MPoLII_complex)
   30 GDP-alpha-D-mannose + YHL003C_M8_GNG_G2 => 30 GDP + YHL003C_M8_GNG_G3  (Golgi)

6994. YHL003C M8 GLNG Golgi N linked glycosylation II sec Mnn1p Mnn2p Mnn5p complex (YHL003C_GLNG_Golgi_N_linked_glycosylation_II_sec_Mnn1p_Mnn2p_Mnn5p_complex)
   GDP-alpha-D-mannose + YHL003C_M8_GNG_G3 => GDP + YHL003C_M8_GNG_G4  (Golgi)

6995. YHL003C_M8_GNG_G4 Mature (YHL003C_Mature)
   YHL003C_M8_GNG_G4 => YHL003C_M8_GNG_G4_mature  (Golgi)

6996. YHL016C ERAD misfold sec Kar2p complex (YHL016C_misfold_ERAD_sec_Kar2p_complex)
   18 H2O + 18 ATP + YHL016C => 18 H+ + 18 phosphate + 18 ADP + YHL016C_misf  (endoplasmic reticulum)

6997. YHL016C_ERAD2B
   YHL016C_misf => YHL016C_misf_G1  (endoplasmic reticulum)

6998. YHL016C_ER no real function3 (YHL016C_ERAD3B)
   YHL016C_misf_G1 => YHL016C_misf_G2  (endoplasmic reticulum)

6999. YHL016C_ER no real function4 (YHL016C_ERAD4B)
   YHL016C_misf_G2 => YHL016C_misf_G3  (endoplasmic reticulum)

7000. YHL016C_GPImisfoldII (YHL016C_ERAD5B)
   YHL016C_misf_G3 => YHL016C_misf_G4  (endoplasmic reticulum)

7001. YHL016C_Survaliancecplx formation of misfoled protein_Yos9p_Hrd3p_Hrd1p_Usa1p_Der1p (YHL016C_ERADL_sec_Cue1p_Ubc6p_Ubc7p_Yos9p_Hrd1p_Hrd3p_Der1p_Usa1p_complex)
   YHL016C_misf_G4 => YHL016C_misf_G5  (endoplasmic reticulum)

7002. YHL016C_cycle_accumulation
   YHL016C_misf => YHL016C_misf2  (endoplasmic reticulum)

7003. YHL016C cycle accumulation sec acc kar2p complex (YHL016C_cycle_accumulation_sec_acc_Kar2p_complex)
   180 H2O + 180 ATP + YHL016C_misf2 => 180 H+ + 180 phosphate + 180 ADP + YHL016C_misfolding_acc  (endoplasmic reticulum)

7004. YHL016C ERAD sec Dsk2p Rad23p Uba1p complex (YHL016C_ERAD7C_sec_Dsk2p_Rad23p_Uba1p_complex)
   YHL016C_misf_G6 => YHL016C_misfolding  (cytoplasm)

7005. YHL016C_degradation_misfolding_c
   YHL016C_misfolding => YHL016C_subunit  (cytoplasm)

7006. r_YHL016C_subunit_degradation
   928 H2O + 928 ATP + YHL016C_subunit => 928 H+ + 928 phosphate + 31 L-glutamate + 26 L-methionine + 70 L-alanine + 19 L-glutamine + 928 ADP + 28 L-aspartate + 50 L-glycine + 17 L-arginine + 23 L-asparagine + 53 L-serine + 11 L-cysteine + 9 L-histidine + 56 L-isoleucine + 24 L-proline + 49 L-threonine + 12 L-tryptophan + 37 L-tyrosine + 73 L-leucine + 31 L-lysine + 38 L-phenylalanine + 58 L-valine  (cytoplasm)

7007. YHL016C_COPII_TransM_ERGL1B_sec_Sec12p_Sar1p_Sec23p_Sec24p_Bet1p_Bos1p_complex Pre budding complex forming for soluble proteins (YHL016C_COPII_TransM_ERGL1B_sec_Sec12p_Sar1p_Sec23p_Sec24p_Bet1p_Bos1p_complex)
   H2O + GTP + YHL016C => H+ + phosphate + GDP + YHL016C_COP_coated  (endoplasmic reticulum)

7008. YHL016C Mature (YHL016C_Mature)
   YHL016C => YHL016C_mature  (Golgi)

7009. YHL018W folding into m (YHL018W_folding_m)
   YHL018W_peptide => YHL018W_folding  (mitochondrion)

7010. YHL018W Misfolding (YHL018W_misfold_m)
   YHL018W_folding => YHL018W_misfolding  (mitochondrion)

7011. YHL018W Misfolding (YHL018W_degradation_misfolding_m)
   YHL018W_misfolding => YHL018W_subunit  (mitochondrion)

7012. YHL036W ERAD misfold sec Kar2p complex (YHL036W_misfold_ERAD_sec_Kar2p_complex)
   14 H2O + 14 ATP + YHL036W => 14 H+ + 14 phosphate + 14 ADP + YHL036W_misf  (endoplasmic reticulum)

7013. YHL036W_ERAD2B
   YHL036W_misf => YHL036W_misf_G1  (endoplasmic reticulum)

7014. YHL036W_ER no real function3 (YHL036W_ERAD3B)
   YHL036W_misf_G1 => YHL036W_misf_G2  (endoplasmic reticulum)

7015. YHL036W_ER no real function4 (YHL036W_ERAD4B)
   YHL036W_misf_G2 => YHL036W_misf_G3  (endoplasmic reticulum)

7016. YHL036W_GPImisfoldII (YHL036W_ERAD5B)
   YHL036W_misf_G3 => YHL036W_misf_G4  (endoplasmic reticulum)

7017. YHL036W_Survaliancecplx formation of misfoled protein_Yos9p_Hrd3p_Hrd1p_Usa1p_Der1p (YHL036W_ERADL_sec_Cue1p_Ubc6p_Ubc7p_Yos9p_Hrd1p_Hrd3p_Der1p_Usa1p_complex)
   YHL036W_misf_G4 => YHL036W_misf_G5  (endoplasmic reticulum)

7018. YHL036W_cycle_accumulation
   YHL036W_misf => YHL036W_misf2  (endoplasmic reticulum)

7019. YHL036W cycle accumulation sec acc kar2p complex (YHL036W_cycle_accumulation_sec_acc_Kar2p_complex)
   140 H2O + 140 ATP + YHL036W_misf2 => 140 H+ + 140 phosphate + 140 ADP + YHL036W_misfolding_acc  (endoplasmic reticulum)

7020. YHL036W ERAD sec Dsk2p Rad23p Uba1p complex (YHL036W_ERAD7C_sec_Dsk2p_Rad23p_Uba1p_complex)
   YHL036W_misf_G6 => YHL036W_misfolding  (cytoplasm)

7021. YHL036W_degradation_misfolding_c
   YHL036W_misfolding => YHL036W_subunit  (cytoplasm)

7022. r_YHL036W_subunit_degradation
   709 H2O + 709 ATP + YHL036W_subunit => 709 H+ + 709 phosphate + 19 L-glutamate + 14 L-methionine + 33 L-alanine + 9 L-glutamine + 709 ADP + 13 L-aspartate + 40 L-glycine + 13 L-arginine + 16 L-asparagine + 52 L-serine + 9 L-cysteine + 8 L-histidine + 47 L-isoleucine + 24 L-proline + 27 L-threonine + 10 L-tryptophan + 20 L-tyrosine + 61 L-leucine + 28 L-lysine + 51 L-phenylalanine + 53 L-valine  (cytoplasm)

7023. YHL036W_COPII_TransM_ERGL1B_sec_Sec12p_Sar1p_Sec23p_Sec24p_Bet1p_Bos1p_complex Pre budding complex forming for soluble proteins (YHL036W_COPII_TransM_ERGL1B_sec_Sec12p_Sar1p_Sec23p_Sec24p_Bet1p_Bos1p_complex)
   H2O + GTP + YHL036W => H+ + phosphate + GDP + YHL036W_COP_coated  (endoplasmic reticulum)

7024. YHL036W Mature (YHL036W_Mature)
   YHL036W => YHL036W_mature  (Golgi)

7025. YHR001W_A folding into m (YHR001W_A_folding_m)
   YHR001W_A_peptide => YHR001W_A_folding  (mitochondrion)

7026. YHR001W_A Misfolding (YHR001W_A_misfold_m)
   YHR001W_A_folding => YHR001W_A_misfolding  (mitochondrion)

7027. YHR001W_A Misfolding (YHR001W_A_degradation_misfolding_m)
   YHR001W_A_misfolding => YHR001W_A_subunit  (mitochondrion)

7028. YHR002W folding into m (YHR002W_folding_m)
   YHR002W_peptide => YHR002W_folding  (mitochondrion)

7029. YHR002W Misfolding (YHR002W_misfold_m)
   YHR002W_folding => YHR002W_misfolding  (mitochondrion)

7030. YHR002W Misfolding (YHR002W_degradation_misfolding_m)
   YHR002W_misfolding => YHR002W_subunit  (mitochondrion)

7031. YHR007C ERAD misfold sec Kar2p complex (YHR007C_misfold_ERAD_sec_Kar2p_complex)
   13 H2O + 13 ATP + YHR007C => 13 H+ + 13 phosphate + 13 ADP + YHR007C_misf  (endoplasmic reticulum)

7032. YHR007C_ERAD2B
   YHR007C_misf => YHR007C_misf_G1  (endoplasmic reticulum)

7033. YHR007C_ER no real function3 (YHR007C_ERAD3B)
   YHR007C_misf_G1 => YHR007C_misf_G2  (endoplasmic reticulum)

7034. YHR007C_ER no real function4 (YHR007C_ERAD4B)
   YHR007C_misf_G2 => YHR007C_misf_G3  (endoplasmic reticulum)

7035. YHR007C_GPImisfoldII (YHR007C_ERAD5B)
   YHR007C_misf_G3 => YHR007C_misf_G4  (endoplasmic reticulum)

7036. YHR007C_Survaliancecplx formation of misfoled protein_Yos9p_Hrd3p_Hrd1p_Usa1p_Der1p (YHR007C_ERADL_sec_Cue1p_Ubc6p_Ubc7p_Yos9p_Hrd1p_Hrd3p_Der1p_Usa1p_complex)
   YHR007C_misf_G4 => YHR007C_misf_G5  (endoplasmic reticulum)

7037. YHR007C_cycle_accumulation
   YHR007C_misf => YHR007C_misf2  (endoplasmic reticulum)

7038. YHR007C cycle accumulation sec acc kar2p complex (YHR007C_cycle_accumulation_sec_acc_Kar2p_complex)
   130 H2O + 130 ATP + YHR007C_misf2 => 130 H+ + 130 phosphate + 130 ADP + YHR007C_misfolding_acc  (endoplasmic reticulum)

7039. YHR007C ERAD sec Dsk2p Rad23p Uba1p complex (YHR007C_ERAD7C_sec_Dsk2p_Rad23p_Uba1p_complex)
   YHR007C_misf_G6 => YHR007C_misfolding  (cytoplasm)

7040. YHR007C_degradation_misfolding_c
   YHR007C_misfolding => YHR007C_subunit  (cytoplasm)

7041. r_YHR007C_subunit_degradation
   689 H2O + 689 ATP + YHR007C_subunit => 689 H+ + 689 phosphate + 31 L-glutamate + 19 L-methionine + 30 L-alanine + 17 L-glutamine + 689 ADP + 25 L-aspartate + 34 L-glycine + 25 L-arginine + 18 L-asparagine + 32 L-serine + 4 L-cysteine + 18 L-histidine + 33 L-isoleucine + 30 L-proline + 28 L-threonine + 7 L-tryptophan + 29 L-tyrosine + 52 L-leucine + 37 L-lysine + 27 L-phenylalanine + 35 L-valine  (cytoplasm)

7042. YHR007C_COPII_TransM_ERGL1B_sec_Sec12p_Sar1p_Sec23p_Sec24p_Bet1p_Bos1p_complex Pre budding complex forming for soluble proteins (YHR007C_COPII_TransM_ERGL1B_sec_Sec12p_Sar1p_Sec23p_Sec24p_Bet1p_Bos1p_complex)
   H2O + GTP + YHR007C => H+ + phosphate + GDP + YHR007C_COP_coated  (endoplasmic reticulum)

7043. YHR007C Mature (YHR007C_Mature)
   YHR007C => YHR007C_mature  (Golgi)

7044. YHR008C folding into m (YHR008C_folding_m)
   YHR008C_peptide => YHR008C_folding  (mitochondrion)

7045. YHR008C Misfolding (YHR008C_misfold_m)
   YHR008C_folding => YHR008C_misfolding  (mitochondrion)

7046. YHR008C Misfolding (YHR008C_degradation_misfolding_m)
   YHR008C_misfolding => YHR008C_subunit  (mitochondrion)

7047. YHR011W folding into m (YHR011W_folding_m)
   YHR011W_peptide => YHR011W_folding  (mitochondrion)

7048. YHR011W Misfolding (YHR011W_misfold_m)
   YHR011W_folding => YHR011W_misfolding  (mitochondrion)

7049. YHR011W Misfolding (YHR011W_degradation_misfolding_m)
   YHR011W_misfolding => YHR011W_subunit  (mitochondrion)

7050. YHR037W folding into m (YHR037W_folding_m)
   YHR037W_peptide => YHR037W_folding  (mitochondrion)

7051. YHR037W Misfolding (YHR037W_misfold_m)
   YHR037W_folding => YHR037W_misfolding  (mitochondrion)

7052. YHR037W Misfolding (YHR037W_degradation_misfolding_m)
   YHR037W_misfolding => YHR037W_subunit  (mitochondrion)

7053. YHR039C A ERAD misfold sec Kar2p complex (YHR039C_A_misfold_ERAD_sec_Kar2p_complex)
   3 H2O + 3 ATP + YHR039C_A => 3 H+ + 3 phosphate + 3 ADP + YHR039C_A_misf  (endoplasmic reticulum)

7054. YHR039C_A_ERAD2B
   YHR039C_A_misf => YHR039C_A_misf_G1  (endoplasmic reticulum)

7055. YHR039C_A_ER no real function3 (YHR039C_A_ERAD3B)
   YHR039C_A_misf_G1 => YHR039C_A_misf_G2  (endoplasmic reticulum)

7056. YHR039C_A_ER no real function4 (YHR039C_A_ERAD4B)
   YHR039C_A_misf_G2 => YHR039C_A_misf_G3  (endoplasmic reticulum)

7057. YHR039C A GPImisfoldII (YHR039C_A_ERAD5B)
   YHR039C_A_misf_G3 => YHR039C_A_misf_G4  (endoplasmic reticulum)

7058. YHR039C_A_Survaliancecplx formation of misfoled protein_Yos9p_Hrd3p_Hrd1p_Usa1p_Der1p (YHR039C_A_ERADL_sec_Cue1p_Ubc6p_Ubc7p_Yos9p_Hrd1p_Hrd3p_Der1p_Usa1p_complex)
   YHR039C_A_misf_G4 => YHR039C_A_misf_G5  (endoplasmic reticulum)

7059. YHR039C_A_cycle_accumulation
   YHR039C_A_misf => YHR039C_A_misf2  (endoplasmic reticulum)

7060. YHR039C A cycle accumulation sec acc kar2p complex (YHR039C_A_cycle_accumulation_sec_acc_Kar2p_complex)
   30 H2O + 30 ATP + YHR039C_A_misf2 => 30 H+ + 30 phosphate + 30 ADP + YHR039C_A_misfolding_acc  (endoplasmic reticulum)

7061. YHR039C A ERAD sec Dsk2p Rad23p Uba1p complex (YHR039C_A_ERAD7C_sec_Dsk2p_Rad23p_Uba1p_complex)
   YHR039C_A_misf_G6 => YHR039C_A_misfolding  (cytoplasm)

7062. YHR039C_A_degradation_misfolding_c
   YHR039C_A_misfolding => YHR039C_A_subunit  (cytoplasm)

7063. r_YHR039C_A_subunit_degradation
   148 H2O + 148 ATP + YHR039C_A_subunit => 148 H+ + 148 phosphate + 15 L-glutamate + 2 L-methionine + 14 L-alanine + 7 L-glutamine + 148 ADP + 6 L-aspartate + 6 L-glycine + 2 L-arginine + 3 L-asparagine + 4 L-serine + 2 L-histidine + 10 L-isoleucine + L-proline + 3 L-threonine + 2 L-tyrosine + 8 L-leucine + 22 L-lysine + L-phenylalanine + 7 L-valine  (cytoplasm)

7064. YHR039C_A_s_COPII_normal_ERGL1A_sec_Sec12p_Sar1p_Sec23p_Sec24p_Erv29p_Bet1p_Bos1p_complex Pre budding complex forming for soluble proteins (YHR039C_A_COPII_normal_ERGL1A_sec_Sec12p_Sar1p_Sec23p_Sec24p_Erv29p_Bet1p_Bos1p_complex)
   H2O + GTP + YHR039C_A => H+ + phosphate + GDP + YHR039C_A_COP_coated  (endoplasmic reticulum)

7065. YHR039C_A Mature (YHR039C_A_Mature)
   YHR039C_A => YHR039C_A_mature  (Golgi)

7066. YHR042W ERAD misfold sec Kar2p complex (YHR042W_misfold_ERAD_sec_Kar2p_complex)
   17 H2O + 17 ATP + YHR042W => 17 H+ + 17 phosphate + 17 ADP + YHR042W_misf  (endoplasmic reticulum)

7067. YHR042W_ERAD2B
   YHR042W_misf => YHR042W_misf_G1  (endoplasmic reticulum)

7068. YHR042W_ER no real function3 (YHR042W_ERAD3B)
   YHR042W_misf_G1 => YHR042W_misf_G2  (endoplasmic reticulum)

7069. YHR042W_ER no real function4 (YHR042W_ERAD4B)
   YHR042W_misf_G2 => YHR042W_misf_G3  (endoplasmic reticulum)

7070. YHR042W_GPImisfoldII (YHR042W_ERAD5B)
   YHR042W_misf_G3 => YHR042W_misf_G4  (endoplasmic reticulum)

7071. YHR042W_Survaliancecplx formation of misfoled protein_Yos9p_Hrd3p_Hrd1p_Usa1p_Der1p (YHR042W_ERADL_sec_Cue1p_Ubc6p_Ubc7p_Yos9p_Hrd1p_Hrd3p_Der1p_Usa1p_complex)
   YHR042W_misf_G4 => YHR042W_misf_G5  (endoplasmic reticulum)

7072. YHR042W_cycle_accumulation
   YHR042W_misf => YHR042W_misf2  (endoplasmic reticulum)

7073. YHR042W cycle accumulation sec acc kar2p complex (YHR042W_cycle_accumulation_sec_acc_Kar2p_complex)
   170 H2O + 170 ATP + YHR042W_misf2 => 170 H+ + 170 phosphate + 170 ADP + YHR042W_misfolding_acc  (endoplasmic reticulum)

7074. YHR042W ERAD sec Dsk2p Rad23p Uba1p complex (YHR042W_ERAD7C_sec_Dsk2p_Rad23p_Uba1p_complex)
   YHR042W_misf_G6 => YHR042W_misfolding  (cytoplasm)

7075. YHR042W_degradation_misfolding_c
   YHR042W_misfolding => YHR042W_subunit  (cytoplasm)

7076. r_YHR042W_subunit_degradation
   871 H2O + 871 ATP + YHR042W_subunit => 871 H+ + 871 phosphate + 42 L-glutamate + 13 L-methionine + 46 L-alanine + 22 L-glutamine + 871 ADP + 45 L-aspartate + 41 L-glycine + 21 L-arginine + 43 L-asparagine + 54 L-serine + 4 L-cysteine + 12 L-histidine + 36 L-isoleucine + 35 L-proline + 36 L-threonine + 5 L-tryptophan + 27 L-tyrosine + 62 L-leucine + 44 L-lysine + 35 L-phenylalanine + 48 L-valine  (cytoplasm)

7077. YHR042W_COPII_TransM_ERGL1B_sec_Sec12p_Sar1p_Sec23p_Sec24p_Bet1p_Bos1p_complex Pre budding complex forming for soluble proteins (YHR042W_COPII_TransM_ERGL1B_sec_Sec12p_Sar1p_Sec23p_Sec24p_Bet1p_Bos1p_complex)
   H2O + GTP + YHR042W => H+ + phosphate + GDP + YHR042W_COP_coated  (endoplasmic reticulum)

7078. YHR042W Mature (YHR042W_Mature)
   YHR042W => YHR042W_mature  (Golgi)

7079. YHR043C folding into n (YHR043C_folding_n)
   YHR043C_peptide => YHR043C_folding  (nucleus)

7080. YHR043C Misfolding (YHR043C_misfold_n)
   YHR043C_folding => YHR043C_misfolding  (nucleus)

7081. YHR043C Misfolding (YHR043C_degradation_misfolding_n)
   YHR043C_misfolding => YHR043C_subunit  (nucleus)

7082. YHR051W folding into m (YHR051W_folding_m)
   YHR051W_peptide => YHR051W_folding  (mitochondrion)

7083. YHR051W Misfolding (YHR051W_misfold_m)
   YHR051W_folding => YHR051W_misfolding  (mitochondrion)

7084. YHR051W Misfolding (YHR051W_degradation_misfolding_m)
   YHR051W_misfolding => YHR051W_subunit  (mitochondrion)

7085. YHR067W folding into m (YHR067W_folding_m)
   YHR067W_peptide => YHR067W_folding  (mitochondrion)

7086. YHR067W Misfolding (YHR067W_misfold_m)
   YHR067W_folding => YHR067W_misfolding  (mitochondrion)

7087. YHR067W Misfolding (YHR067W_degradation_misfolding_m)
   YHR067W_misfolding => YHR067W_subunit  (mitochondrion)

7088. YHR072W ERAD misfold sec Kar2p complex (YHR072W_misfold_ERAD_sec_Kar2p_complex)
   18 H2O + 18 ATP + YHR072W => 18 H+ + 18 phosphate + 18 ADP + YHR072W_misf  (endoplasmic reticulum)

7089. YHR072W_ERAD2B
   YHR072W_misf => YHR072W_misf_G1  (endoplasmic reticulum)

7090. YHR072W_ER no real function3 (YHR072W_ERAD3B)
   YHR072W_misf_G1 => YHR072W_misf_G2  (endoplasmic reticulum)

7091. YHR072W_ER no real function4 (YHR072W_ERAD4B)
   YHR072W_misf_G2 => YHR072W_misf_G3  (endoplasmic reticulum)

7092. YHR072W_GPImisfoldII (YHR072W_ERAD5B)
   YHR072W_misf_G3 => YHR072W_misf_G4  (endoplasmic reticulum)

7093. YHR072W_Survaliancecplx formation of misfoled protein_Yos9p_Hrd3p_Hrd1p_Usa1p_Der1p (YHR072W_ERADL_sec_Cue1p_Ubc6p_Ubc7p_Yos9p_Hrd1p_Hrd3p_Der1p_Usa1p_complex)
   YHR072W_misf_G4 => YHR072W_misf_G5  (endoplasmic reticulum)

7094. YHR072W_cycle_accumulation
   YHR072W_misf => YHR072W_misf2  (endoplasmic reticulum)

7095. YHR072W cycle accumulation sec acc kar2p complex (YHR072W_cycle_accumulation_sec_acc_Kar2p_complex)
   180 H2O + 180 ATP + YHR072W_misf2 => 180 H+ + 180 phosphate + 180 ADP + YHR072W_misfolding_acc  (endoplasmic reticulum)

7096. YHR072W ERAD sec Dsk2p Rad23p Uba1p complex (YHR072W_ERAD7C_sec_Dsk2p_Rad23p_Uba1p_complex)
   YHR072W_misf_G6 => YHR072W_misfolding  (cytoplasm)

7097. YHR072W_degradation_misfolding_c
   YHR072W_misfolding => YHR072W_subunit  (cytoplasm)

7098. r_YHR072W_subunit_degradation
   950 H2O + 950 ATP + YHR072W_subunit => 950 H+ + 950 phosphate + 51 L-glutamate + 16 L-methionine + 45 L-alanine + 21 L-glutamine + 950 ADP + 30 L-aspartate + 48 L-glycine + 31 L-arginine + 28 L-asparagine + 51 L-serine + 15 L-cysteine + 20 L-histidine + 42 L-isoleucine + 41 L-proline + 43 L-threonine + 17 L-tryptophan + 40 L-tyrosine + 66 L-leucine + 41 L-lysine + 42 L-phenylalanine + 44 L-valine  (cytoplasm)

7099. YHR072W_s_COPII_normal_ERGL1A_sec_Sec12p_Sar1p_Sec23p_Sec24p_Erv29p_Bet1p_Bos1p_complex Pre budding complex forming for soluble proteins (YHR072W_COPII_normal_ERGL1A_sec_Sec12p_Sar1p_Sec23p_Sec24p_Erv29p_Bet1p_Bos1p_complex)
   H2O + GTP + YHR072W => H+ + phosphate + GDP + YHR072W_COP_coated  (endoplasmic reticulum)

7100. YHR072W Mature (YHR072W_Mature)
   YHR072W => YHR072W_mature  (Golgi)

7101. YHR072W_mature_GLER3_final demand (YHR072W_GLER3_Final_demand)
   YHR072W_mature => YHR072W_folding  (endoplasmic reticulum)

7102. YHR074W folding into n (YHR074W_folding_n)
   YHR074W_peptide => YHR074W_folding  (nucleus)

7103. YHR074W Misfolding (YHR074W_misfold_n)
   YHR074W_folding => YHR074W_misfolding  (nucleus)

7104. YHR074W Misfolding (YHR074W_degradation_misfolding_n)
   YHR074W_misfolding => YHR074W_subunit  (nucleus)

7105. YHR079C_degradation_misfolding_c
   YHR079C_misfolding => YHR079C_subunit  (cytoplasm)

7106. r_YHR079C_subunit_degradation
   1426 H2O + 1426 ATP + YHR079C_subunit => 1426 H+ + 1426 phosphate + 72 L-glutamate + 25 L-methionine + 40 L-alanine + 33 L-glutamine + 1426 ADP + 72 L-aspartate + 54 L-glycine + 57 L-arginine + 68 L-asparagine + 114 L-serine + 13 L-cysteine + 25 L-histidine + 80 L-isoleucine + 54 L-proline + 48 L-threonine + 8 L-tryptophan + 39 L-tyrosine + 118 L-leucine + 72 L-lysine + 51 L-phenylalanine + 55 L-valine  (cytoplasm)

7107. YHR079C M8 GLNG Golgi N linked glycosylation I sec Och1p complex (YHR079C_GLNG_Golgi_N_linked_glycosylation_I_sec_Och1p_complex)
   4 GDP-alpha-D-mannose + YHR079C_M8 => 4 GDP + YHR079C_M8_GNG_G1  (Golgi)

7108. YHR079C M8 GLNG Golgi N linked glycosylation II sec MPOLI complex (YHR079C_GLNG_Golgi_N_linked_glycosylation_II_sec_MPOLI_complex)
   36 GDP-alpha-D-mannose + YHR079C_M8_GNG_G1 => 36 GDP + YHR079C_M8_GNG_G2  (Golgi)

7109. YHR079C M8 GLNG Golgi N linked glycosylation III sec MPoLII complex (YHR079C_GLNG_Golgi_N_linked_glycosylation_III_sec_MPoLII_complex)
   120 GDP-alpha-D-mannose + YHR079C_M8_GNG_G2 => 120 GDP + YHR079C_M8_GNG_G3  (Golgi)

7110. YHR079C M8 GLNG Golgi N linked glycosylation II sec Mnn1p Mnn2p Mnn5p complex (YHR079C_GLNG_Golgi_N_linked_glycosylation_II_sec_Mnn1p_Mnn2p_Mnn5p_complex)
   4 GDP-alpha-D-mannose + YHR079C_M8_GNG_G3 => 4 GDP + YHR079C_M8_GNG_G4  (Golgi)

7111. YHR079C_M8_GNG_G4 Mature (YHR079C_Mature)
   YHR079C_M8_GNG_G4 => YHR079C_M8_GNG_G4_mature  (Golgi)

7112. YHR091C folding into m (YHR091C_folding_m)
   YHR091C_peptide => YHR091C_folding  (mitochondrion)

7113. YHR091C Misfolding (YHR091C_misfold_m)
   YHR091C_folding => YHR091C_misfolding  (mitochondrion)

7114. YHR091C Misfolding (YHR091C_degradation_misfolding_m)
   YHR091C_misfolding => YHR091C_subunit  (mitochondrion)

7115. YHR092C_degradation_misfolding_c
   YHR092C_misfolding => YHR092C_subunit  (cytoplasm)

7116. r_YHR092C_subunit_degradation
   748 H2O + 748 ATP + YHR092C_subunit => 748 H+ + 748 phosphate + 28 L-glutamate + 21 L-methionine + 41 L-alanine + 14 L-glutamine + 748 ADP + 21 L-aspartate + 53 L-glycine + 18 L-arginine + 22 L-asparagine + 40 L-serine + 13 L-cysteine + 5 L-histidine + 43 L-isoleucine + 22 L-proline + 36 L-threonine + 13 L-tryptophan + 26 L-tyrosine + 39 L-leucine + 29 L-lysine + 42 L-phenylalanine + 51 L-valine  (cytoplasm)

7117. YHR092C M8 GLNG Golgi N linked glycosylation I sec Och1p complex (YHR092C_GLNG_Golgi_N_linked_glycosylation_I_sec_Och1p_complex)
   GDP-alpha-D-mannose + YHR092C_M8 => GDP + YHR092C_M8_GNG_G1  (Golgi)

7118. YHR092C M8 GLNG Golgi N linked glycosylation II sec MPOLI complex (YHR092C_GLNG_Golgi_N_linked_glycosylation_II_sec_MPOLI_complex)
   9 GDP-alpha-D-mannose + YHR092C_M8_GNG_G1 => 9 GDP + YHR092C_M8_GNG_G2  (Golgi)

7119. YHR092C M8 GLNG Golgi N linked glycosylation III sec MPoLII complex (YHR092C_GLNG_Golgi_N_linked_glycosylation_III_sec_MPoLII_complex)
   30 GDP-alpha-D-mannose + YHR092C_M8_GNG_G2 => 30 GDP + YHR092C_M8_GNG_G3  (Golgi)

7120. YHR092C M8 GLNG Golgi N linked glycosylation II sec Mnn1p Mnn2p Mnn5p complex (YHR092C_GLNG_Golgi_N_linked_glycosylation_II_sec_Mnn1p_Mnn2p_Mnn5p_complex)
   GDP-alpha-D-mannose + YHR092C_M8_GNG_G3 => GDP + YHR092C_M8_GNG_G4  (Golgi)

7121. YHR092C_M8_GNG_G4 Mature (YHR092C_Mature)
   YHR092C_M8_GNG_G4 => YHR092C_M8_GNG_G4_mature  (Golgi)

7122. YHR094C_degradation_misfolding_c
   YHR094C_misfolding => YHR094C_subunit  (cytoplasm)

7123. r_YHR094C_subunit_degradation
   741 H2O + 741 ATP + YHR094C_subunit => 741 H+ + 741 phosphate + 22 L-glutamate + 25 L-methionine + 37 L-alanine + 17 L-glutamine + 741 ADP + 18 L-aspartate + 54 L-glycine + 21 L-arginine + 22 L-asparagine + 48 L-serine + 18 L-cysteine + 6 L-histidine + 42 L-isoleucine + 24 L-proline + 29 L-threonine + 12 L-tryptophan + 29 L-tyrosine + 35 L-leucine + 20 L-lysine + 42 L-phenylalanine + 50 L-valine  (cytoplasm)

7124. YHR094C M8 GLNG Golgi N linked glycosylation I sec Och1p complex (YHR094C_GLNG_Golgi_N_linked_glycosylation_I_sec_Och1p_complex)
   GDP-alpha-D-mannose + YHR094C_M8 => GDP + YHR094C_M8_GNG_G1  (Golgi)

7125. YHR094C M8 GLNG Golgi N linked glycosylation II sec MPOLI complex (YHR094C_GLNG_Golgi_N_linked_glycosylation_II_sec_MPOLI_complex)
   9 GDP-alpha-D-mannose + YHR094C_M8_GNG_G1 => 9 GDP + YHR094C_M8_GNG_G2  (Golgi)

7126. YHR094C M8 GLNG Golgi N linked glycosylation III sec MPoLII complex (YHR094C_GLNG_Golgi_N_linked_glycosylation_III_sec_MPoLII_complex)
   30 GDP-alpha-D-mannose + YHR094C_M8_GNG_G2 => 30 GDP + YHR094C_M8_GNG_G3  (Golgi)

7127. YHR094C M8 GLNG Golgi N linked glycosylation II sec Mnn1p Mnn2p Mnn5p complex (YHR094C_GLNG_Golgi_N_linked_glycosylation_II_sec_Mnn1p_Mnn2p_Mnn5p_complex)
   GDP-alpha-D-mannose + YHR094C_M8_GNG_G3 => GDP + YHR094C_M8_GNG_G4  (Golgi)

7128. YHR094C_M8_GNG_G4 Mature (YHR094C_Mature)
   YHR094C_M8_GNG_G4 => YHR094C_M8_GNG_G4_mature  (Golgi)

7129. YHR096C_degradation_misfolding_c
   YHR096C_misfolding => YHR096C_subunit  (cytoplasm)

7130. r_YHR096C_subunit_degradation
   769 H2O + 769 ATP + YHR096C_subunit => 769 H+ + 769 phosphate + 31 L-glutamate + 22 L-methionine + 32 L-alanine + 18 L-glutamine + 769 ADP + 18 L-aspartate + 53 L-glycine + 26 L-arginine + 24 L-asparagine + 49 L-serine + 15 L-cysteine + 2 L-histidine + 39 L-isoleucine + 23 L-proline + 41 L-threonine + 12 L-tryptophan + 30 L-tyrosine + 45 L-leucine + 25 L-lysine + 41 L-phenylalanine + 47 L-valine  (cytoplasm)

7131. YHR096C M8 GLNG Golgi N linked glycosylation I sec Och1p complex (YHR096C_GLNG_Golgi_N_linked_glycosylation_I_sec_Och1p_complex)
   2 GDP-alpha-D-mannose + YHR096C_M8 => 2 GDP + YHR096C_M8_GNG_G1  (Golgi)

7132. YHR096C M8 GLNG Golgi N linked glycosylation II sec MPOLI complex (YHR096C_GLNG_Golgi_N_linked_glycosylation_II_sec_MPOLI_complex)
   18 GDP-alpha-D-mannose + YHR096C_M8_GNG_G1 => 18 GDP + YHR096C_M8_GNG_G2  (Golgi)

7133. YHR096C M8 GLNG Golgi N linked glycosylation III sec MPoLII complex (YHR096C_GLNG_Golgi_N_linked_glycosylation_III_sec_MPoLII_complex)
   60 GDP-alpha-D-mannose + YHR096C_M8_GNG_G2 => 60 GDP + YHR096C_M8_GNG_G3  (Golgi)

7134. YHR096C M8 GLNG Golgi N linked glycosylation II sec Mnn1p Mnn2p Mnn5p complex (YHR096C_GLNG_Golgi_N_linked_glycosylation_II_sec_Mnn1p_Mnn2p_Mnn5p_complex)
   2 GDP-alpha-D-mannose + YHR096C_M8_GNG_G3 => 2 GDP + YHR096C_M8_GNG_G4  (Golgi)

7135. YHR096C_M8_GNG_G4 Mature (YHR096C_Mature)
   YHR096C_M8_GNG_G4 => YHR096C_M8_GNG_G4_mature  (Golgi)

7136. YHR100C folding into m (YHR100C_folding_m)
   YHR100C_peptide => YHR100C_folding  (mitochondrion)

7137. YHR100C Misfolding (YHR100C_misfold_m)
   YHR100C_folding => YHR100C_misfolding  (mitochondrion)

7138. YHR100C Misfolding (YHR100C_degradation_misfolding_m)
   YHR100C_misfolding => YHR100C_subunit  (mitochondrion)

7139. YHR106W_DSB_PDI_BIP_NEFS_complex Formation of folding complex with Kar2ATP and disulfide bond formation (YHR106W_DSB_sec_BIP_NEFS_complex)
   8.575 H2O + 8.575 ATP + YHR106W => 8.575 H+ + 8.575 phosphate + 8.575 ADP + YHR106W_Kar2ATPcplx  (endoplasmic reticulum)

7140. YHR106W DSB ERAD sec Dsk2p Rad23p Uba1p complex (YHR106W_ERAD7C_sec_Dsk2p_Rad23p_Uba1p_complex)
   YHR106W_DSB_misf_G6 => YHR106W_misfolding  (cytoplasm)

7141. YHR106W_degradation_misfolding_c
   YHR106W_misfolding => YHR106W_subunit  (cytoplasm)

7142. r_YHR106W_subunit_degradation
   444 H2O + 444 ATP + YHR106W_subunit => 444 H+ + 444 phosphate + 24 L-glutamate + 11 L-methionine + 35 L-alanine + 9 L-glutamine + 444 ADP + 14 L-aspartate + 28 L-glycine + 16 L-arginine + 14 L-asparagine + 26 L-serine + 4 L-cysteine + 7 L-histidine + 26 L-isoleucine + 14 L-proline + 24 L-threonine + 2 L-tryptophan + 9 L-tyrosine + 23 L-leucine + 20 L-lysine + 14 L-phenylalanine + 23 L-valine  (cytoplasm)

7143. YHR106W_DSB Mature (YHR106W_Mature)
   YHR106W_DSB => YHR106W_DSB_mature  (Golgi)

7144. YHR119W folding into n (YHR119W_folding_n)
   YHR119W_peptide => YHR119W_folding  (nucleus)

7145. YHR119W Misfolding (YHR119W_misfold_n)
   YHR119W_folding => YHR119W_misfolding  (nucleus)

7146. YHR119W Misfolding (YHR119W_degradation_misfolding_n)
   YHR119W_misfolding => YHR119W_subunit  (nucleus)

7147. YHR123W ERAD misfold sec Kar2p complex (YHR123W_misfold_ERAD_sec_Kar2p_complex)
   10 H2O + 10 ATP + YHR123W => 10 H+ + 10 phosphate + 10 ADP + YHR123W_misf  (endoplasmic reticulum)

7148. YHR123W_ERAD2B
   YHR123W_misf => YHR123W_misf_G1  (endoplasmic reticulum)

7149. YHR123W_ER no real function3 (YHR123W_ERAD3B)
   YHR123W_misf_G1 => YHR123W_misf_G2  (endoplasmic reticulum)

7150. YHR123W_ER no real function4 (YHR123W_ERAD4B)
   YHR123W_misf_G2 => YHR123W_misf_G3  (endoplasmic reticulum)

7151. YHR123W_GPImisfoldII (YHR123W_ERAD5B)
   YHR123W_misf_G3 => YHR123W_misf_G4  (endoplasmic reticulum)

7152. YHR123W_Survaliancecplx formation of misfoled protein_Yos9p_Hrd3p_Hrd1p_Usa1p_Der1p (YHR123W_ERADL_sec_Cue1p_Ubc6p_Ubc7p_Yos9p_Hrd1p_Hrd3p_Der1p_Usa1p_complex)
   YHR123W_misf_G4 => YHR123W_misf_G5  (endoplasmic reticulum)

7153. YHR123W_cycle_accumulation
   YHR123W_misf => YHR123W_misf2  (endoplasmic reticulum)

7154. YHR123W cycle accumulation sec acc kar2p complex (YHR123W_cycle_accumulation_sec_acc_Kar2p_complex)
   100 H2O + 100 ATP + YHR123W_misf2 => 100 H+ + 100 phosphate + 100 ADP + YHR123W_misfolding_acc  (endoplasmic reticulum)

7155. YHR123W ERAD sec Dsk2p Rad23p Uba1p complex (YHR123W_ERAD7C_sec_Dsk2p_Rad23p_Uba1p_complex)
   YHR123W_misf_G6 => YHR123W_misfolding  (cytoplasm)

7156. YHR123W_degradation_misfolding_c
   YHR123W_misfolding => YHR123W_subunit  (cytoplasm)

7157. r_YHR123W_subunit_degradation
   508 H2O + 508 ATP + YHR123W_subunit => 508 H+ + 508 phosphate + 12 L-glutamate + 12 L-methionine + 19 L-alanine + 11 L-glutamine + 508 ADP + 16 L-aspartate + 23 L-glycine + 9 L-arginine + 17 L-asparagine + 35 L-serine + 6 L-cysteine + 10 L-histidine + 36 L-isoleucine + 13 L-proline + 26 L-threonine + 8 L-tryptophan + 22 L-tyrosine + 44 L-leucine + 14 L-lysine + 33 L-phenylalanine + 26 L-valine  (cytoplasm)

7158. YHR123W_COPII_TransM_ERGL1B_sec_Sec12p_Sar1p_Sec23p_Sec24p_Bet1p_Bos1p_complex Pre budding complex forming for soluble proteins (YHR123W_COPII_TransM_ERGL1B_sec_Sec12p_Sar1p_Sec23p_Sec24p_Bet1p_Bos1p_complex)
   H2O + GTP + YHR123W => H+ + phosphate + GDP + YHR123W_COP_coated  (endoplasmic reticulum)

7159. YHR123W Mature (YHR123W_Mature)
   YHR123W => YHR123W_mature  (Golgi)

7160. YHR162W folding into m (YHR162W_folding_m)
   YHR162W_peptide => YHR162W_folding  (mitochondrion)

7161. YHR162W Misfolding (YHR162W_misfold_m)
   YHR162W_folding => YHR162W_misfolding  (mitochondrion)

7162. YHR162W Misfolding (YHR162W_degradation_misfolding_m)
   YHR162W_misfolding => YHR162W_subunit  (mitochondrion)

7163. YHR190W ERAD misfold sec Kar2p complex (YHR190W_misfold_ERAD_sec_Kar2p_complex)
   11 H2O + 11 ATP + YHR190W => 11 H+ + 11 phosphate + 11 ADP + YHR190W_misf  (endoplasmic reticulum)